One subsystem of AGORA2 Escherichia coli 8 0416, a genome-scale metabolic model of Escherichia coli 8 0416, version 2.01: 3 reactions and 2 genes.

1. 3-oxoadipyl-CoA thiolase, EC 2.3.1.174
   CoA + 3-Oxoadipyl-CoA -> Acetyl-CoA + Succinyl-CoA  (cytosol)

2. 1,2-dihydrodihydroxybenzoate dehydrogenase, EC 1.3.1.25
   cis-1,2-dihydroxycyclohexa-3,5-diene-1-carboxylate + NAD+ -> Catechol + CO2 + H+ + NADH  (cytosol)
   Genes: WP_000347633.1
   MetaNetX MNXR989

3. benzoylformate carboxy-lyase
   Benzoylformate + H+ <-> Benzaldehyde + CO2  (cytosol)
   Genes: BF06_RS15190

Subsystem: Benzoate degradation